Fatty acid biosynthesis, mitochondria in an organism or community that the file does not name
Subsystem of iMK_draft05 (jdtibochab/sensitivityAnalysis), a genome-scale metabolic model of an organism or community that the file does not name. It holds 25 reactions and 18 genes.
The model file names no subsystems; reactions are grouped by the subsystem or pathway that their identifiers have in BiGG, VMH, KEGG or MetaCyc, so a group may be only a fragment of its pathway.

- Vinylacetyl-CoA => Crotonoyl-CoA in the mitochondria. (3Z)-butenoyl-CoA isomerase, encoded by CylT001499-RA. Reaction included by getModelFromHomology
- Acetoacetyl-ACP + H+ + NADPH => (R)-3-Hydroxybutanoyl-[acyl-carrier protein] + NADP+ in the mitochondria. 3-oxoacyl-[acyl-carrier-protein] reductase (C4:0 forming)(mitochondrial) (EC 1.1.1.100), encoded by CylT009080-RA or CylT013614-RA. Reaction included by getModelFromHomology
- But-2-enoyl-[acyl-carrier protein] + H+ + NADH => Butyryl-ACP (n-C4:0ACP) + NAD+ in the mitochondria. Enoyl-[acyl-carrier-protein] reductase (NADH) (C4:0 forming)(mitochondrial), encoded by CylT005946-RA. Reaction included by getModelFromHomology
- Butyryl-ACP (n-C4:0ACP) + H+ + Malonyl-[acyl-carrier protein] => 3-Oxohexanoyl-[acyl-carrier protein] + Acyl carrier protein + CO2 in the mitochondria. 3-oxoacyl-[acyl-carrier-protein] synthase (C6:0 forming)(mitochondrial) (EC 2.3.1.86), encoded by CylT001333-RA or CylT004008-RA or CylT004583-RA or CylT007552-RA or CylT011068-RA or CylT013673-RA. Reaction included by getModelFromHomology
- 3-Oxohexanoyl-[acyl-carrier protein] + H+ + NADPH => (R)-3-Hydroxyhexanoyl-[acyl-carrier protein] + NADP+ in the mitochondria. 3-oxoacyl-[acyl-carrier-protein] reductase (C6:0 forming)(mitochondrial) (EC 1.1.1.100, 2.3.1.-, 2.3.1.85, 2.3.1.86), encoded by CylT009080-RA or CylT013614-RA. Reaction included by getModelFromHomology
- Acyl carrier protein + Malonyl CoA C24H33N7O19P3S <=> CoA + Malonyl-[acyl-carrier protein] in the mitochondria. Malonyl CoA ACP transacylase  mitochondrial (EC 2.3.1.-, 2.3.1.0, 2.3.1.39, 2.3.1.85, 2.3.1.86), encoded by CylT018367-RA. Reaction included by getModelFromHomology
- H+ + Hexanoyl-ACP (n-C6:0ACP) + Malonyl-[acyl-carrier protein] => 3-Oxooctanoyl-[acyl-carrier protein] + Acyl carrier protein + CO2 in the mitochondria. 3-oxoacyl-[acyl-carrier-protein] synthase (C8:0 forming)(mitochondrial) (EC 2.3.1.86), encoded by CylT001333-RA or CylT004008-RA or CylT004583-RA or CylT007552-RA or CylT011068-RA or CylT013673-RA. Reaction included by getModelFromHomology
- 3-Oxooctanoyl-[acyl-carrier protein] + H+ + NADPH => (R)-3-Hydroxyoctanoyl-[acyl-carrier protein] + NADP+ in the mitochondria. 3-oxoacyl-[acyl-carrier-protein] reductase (C8:0 forming)(mitochondrial) (EC 1.1.1.100, 2.3.1.-, 2.3.1.85, 2.3.1.86), encoded by CylT009080-RA or CylT013614-RA. Reaction included by getModelFromHomology
- Acetyl-CoA + Acyl carrier protein => Acetyl-ACP + CoA in the mitochondria. Acetyl CoA ACP transacylase (EC 2.3.1.-, 2.3.1.179, 2.3.1.180, 2.3.1.38, 2.3.1.41, 2.3.1.85, 2.3.1.86), encoded by CylT018367-RA. Reaction included by getModelFromHomology
- H+ + Malonyl-[acyl-carrier protein] + Octanoyl-ACP (n-C8:0ACP) => 3-Oxodecanoyl-[acyl-carrier protein] + Acyl carrier protein + CO2 in the mitochondria. 3-oxoacyl-[acyl-carrier-protein] synthase (C10:0 forming)(mitochondrial) (EC 2.3.1.86), encoded by CylT001333-RA or CylT004008-RA or CylT004583-RA or CylT007552-RA or CylT011068-RA or CylT013673-RA. Reaction included by getModelFromHomology
- 3-Oxodecanoyl-[acyl-carrier protein] + H+ + NADPH => (R)-3-Hydroxydecanoyl-[acyl-carrier protein] + NADP+ in the mitochondria. 3-oxoacyl-[acyl-carrier-protein] reductase (C10:0 forming)(mitochondrial) (EC 1.1.1.100, 2.3.1.-, 2.3.1.85, 2.3.1.86), encoded by CylT009080-RA or CylT013614-RA. Reaction included by getModelFromHomology
- Decanoyl-ACP (n-C10:0ACP) + H+ + Malonyl-[acyl-carrier protein] => 3-Oxododecanoyl-[acyl-carrier protein] + Acyl carrier protein + CO2 in the mitochondria. 3-oxoacyl-[acyl-carrier-protein] synthase (C12:0 forming)(mitochondrial) (EC 2.3.1.86), encoded by CylT001333-RA or CylT004008-RA or CylT004583-RA or CylT007552-RA or CylT011068-RA or CylT013673-RA. Reaction included by getModelFromHomology
- 3-Oxododecanoyl-[acyl-carrier protein] + H+ + NADPH => (R)-3-Hydroxydodecanoyl-[acyl-carrier protein] + NADP+ in the mitochondria. 3-oxoacyl-[acyl-carrier-protein] reductase (C12:0 forming)(mitochondrial) (EC 1.1.1.100, 2.3.1.-, 2.3.1.85, 2.3.1.86), encoded by CylT009080-RA or CylT013614-RA. Reaction included by getModelFromHomology
- Dodecanoyl-ACP (n-C12:0ACP) + H+ + Malonyl-[acyl-carrier protein] => 3-Oxotetradecanoyl-[acyl-carrier protein] + Acyl carrier protein + CO2 in the mitochondria. 3-oxoacyl-[acyl-carrier-protein] synthase (C14:0 forming)(mitochondrial) (EC 2.3.1.86), encoded by CylT001333-RA or CylT004008-RA or CylT004583-RA or CylT007552-RA or CylT011068-RA or CylT013673-RA. Reaction included by getModelFromHomology
- 3-Oxotetradecanoyl-[acyl-carrier protein] + H+ + NADPH => (R)-3-Hydroxytetradecanoyl-[acyl-carrier protein] + NADP+ in the mitochondria. 3-oxoacyl-[acyl-carrier-protein] reductase (C14:0 forming)(mitochondrial) (EC 1.1.1.100, 2.3.1.-, 2.3.1.85, 2.3.1.86), encoded by CylT009080-RA or CylT013614-RA. Reaction included by getModelFromHomology
- H+ + Malonyl-[acyl-carrier protein] + Myristoyl-ACP (n-C14:0ACP) => 3-Oxohexadecanoyl-[acyl-carrier protein] + Acyl carrier protein + CO2 in the mitochondria. 3-oxoacyl-[acyl-carrier-protein] synthase (C16:0 forming)(mitochondrial) (EC 2.3.1.86), encoded by CylT001333-RA or CylT004008-RA or CylT004583-RA or CylT007552-RA or CylT011068-RA or CylT013673-RA. Reaction included by getModelFromHomology
- 3-Oxohexadecanoyl-[acyl-carrier protein] + H+ + NADPH => NADP+ + R-3-hydroxypalmitoyl-[acyl-carrier protein] in the mitochondria. 3-oxoacyl-[acyl-carrier-protein] reductase (C16:0 forming)(mitochondrial) (EC 1.1.1.100, 2.3.1.-, 2.3.1.85, 2.3.1.86), encoded by CylT009080-RA or CylT013614-RA. Reaction included by getModelFromHomology
- H+ + NADH + Trans-Hex-2-enoyl-[acyl-carrier protein] => Hexanoyl-ACP (n-C6:0ACP) + NAD+ in the mitochondria. Enoyl-[acyl-carrier-protein] reductase (NADH) (C6:0 forming)(mitochondrial), encoded by CylT005946-RA. Reaction included by getModelFromHomology
- H+ + NADH + Trans-Oct-2-enoyl-[acyl-carrier protein] => NAD+ + Octanoyl-ACP (n-C8:0ACP) in the mitochondria. Enoyl-[acyl-carrier-protein] reductase (NADH) (C8:0 forming)(mitochondrial), encoded by CylT005946-RA. Reaction included by getModelFromHomology
- H+ + NADH + Trans-Dec-2-enoyl-[acyl-carrier protein] => Decanoyl-ACP (n-C10:0ACP) + NAD+ in the mitochondria. Enoyl-[acyl-carrier-protein] reductase (NADH) (C10:0 forming)(mitochondrial), encoded by CylT005946-RA. Reaction included by getModelFromHomology
- H+ + NADH + Trans-Dodec-2-enoyl-[acyl-carrier protein] => Dodecanoyl-ACP (n-C12:0ACP) + NAD+ in the mitochondria. Enoyl-[acyl-carrier-protein] reductase (NADH) (C12:0 forming)(mitochondrial), encoded by CylT005946-RA. Reaction included by getModelFromHomology
- H+ + NADH + Trans-Tetradec-2-enoyl-[acyl-carrier protein] => Myristoyl-ACP (n-C14:0ACP) + NAD+ in the mitochondria. Enoyl-[acyl-carrier-protein] reductase (NADH) (C14:0 forming)(mitochondrial), encoded by CylT005946-RA. Reaction included by getModelFromHomology
- H+ + NADH + Trans-Hexadec-2-enoyl-[acyl-carrier protein] => NAD+ + Palmitoyl-ACP (n-C16:0ACP) in the mitochondria. Enoyl-[acyl-carrier-protein] reductase (NADH) (C16:0 forming)(mitochondrial), encoded by CylT005946-RA. Reaction included by getModelFromHomology
- ATP C10H12N5O13P3 + CoA + Hexadecanoate (n-C16:0) => AMP C10H12N5O7P + Diphosphate + Palmitoyl-CoA (n-C16:0CoA) in the mitochondria. Long-chain acyl-CoA synthetase (16:0), encoded by CylT010087-RA or CylT010436-RA or CylT025041-RA. Reaction included by getModelFromHomology
- ATP C10H12N5O13P3 + Acetyl-CoA + Bicarbonate <=> ADP C10H12N5O10P2 + H+ + Malonyl CoA C24H33N7O19P3S + Phosphate in the mitochondria. Acetyl Coa carboxylase  mitochondrial (EC 6.4.1.2), encoded by CylT005079-RA or CylT007325-RA or CylT011345-RA or CylT013199-RA.

Genes: CylT001499-RA, CylT018367-RA, CylT009080-RA, CylT013614-RA, CylT005946-RA, CylT001333-RA, CylT004008-RA, CylT004583-RA, CylT007552-RA, CylT011068-RA, CylT013673-RA, CylT010087-RA, CylT010436-RA, CylT025041-RA, CylT005079-RA, CylT007325-RA, CylT011345-RA, CylT013199-RA